AGORA 1.03 Blautia hansenii VPI C7-24, DSM 20583: genome-scale metabolic model of Blautia hansenii VPI C7-24, DSM 20583
AGORA reconstructs the metabolism of human gut microbes semi-automatically (Magnusdottir et al. 2017, PMID 27893703).

The model has 1019 reactions, 901 metabolites and 625 genes. Metabolites by compartment: cytosol 793, extracellular space 108.

Subsystems (reactions, genes):
- Glycerophospholipid metabolism: 125, 19
- Exchange/demand reaction: 116, 118
- Transport, extracellular: 114, 81
- Fatty acid synthesis: 80, 6
- Nucleotide interconversion: 54, 23
- Vitamin B12 metabolism: 31, 16
- Folate metabolism: 30, 20
- Glycolysis/gluconeogenesis: 28, 28
- Pyrimidine synthesis: 25, 19
- Valine, leucine, and isoleucine metabolism: 21, 10
- Cell wall biosynthesis: 21, 17
- Starch and sucrose metabolism: 19, 12
- Peptide metabolism: 18, 3
- Pyruvate metabolism: 17, 17
- Methionine and cysteine metabolism: 16, 14
- Glycine, serine, alanine, and threonine metabolism: 16, 19
- NAD metabolism: 16, 10
- Pentose phosphate pathway: 16, 22
- Arginine and proline metabolism: 15, 16
- Histidine metabolism: 14, 10
- Terpenoid backbone biosynthesis: 13, 9
- Purine catabolism: 12, 6
- Purine synthesis: 11, 11
- Vitamin B2 metabolism: 11, 11
- Phenylalanine metabolism: 11, 12
- Aminosugar metabolism: 10, 14
- CoA synthesis: 10, 5
- Alanine and aspartate metabolism: 10, 14
- Lysine metabolism: 8, 8
- Pentose and glucuronate interconversions: 7, 8
- Thiamine metabolism: 7, 12
- Tryptophan metabolism: 7, 2
- Citric acid cycle: 7, 9
- Glyoxylate and dicarboxylate metabolism: 7, 5
- Vitamin B6 metabolism: 6, 4
- Urea cycle: 6, 7
- Wood-Ljungdahl Pathway: 6, 0
- Pyrimidine catabolism: 6, 5
- Plant polysaccharide degradation: 6, 5
- Glutamate metabolism: 6, 8
- Heme synthesis: 5, 6
- Galactose metabolism: 5, 10
- Reactions with no subsystem: 4, 10
- Fructose and mannose metabolism: 4, 7
- Unassigned: 4, 4
- beta-Alanine metabolism: 3, 1
- Nucleotide salvage pathway: 3, 2
- Sulfur metabolism: 3, 3
- Cholesterol metabolism: 3, 2
- Inositol phosphate metabolism: 3, 1
- Tyrosine metabolism: 3, 2
- Fatty acid oxidation: 2, 3
- Biotin metabolism: 2, 4
- tRNA Charging: 2, 2
- Propanoate metabolism: 2, 3
- ROS detoxification: 2, 3
- Tropane, piperidine and pyridine alkaloid biosynthesis: 1, 0
- Glutathione metabolism: 1, 3
- Nitrogen metabolism: 1, 0
- Lipopolysaccharide biosynthesis: 1, 2
- Tetrahydrobiopterin metabolism: 1, 1
- Miscellaneous: 1, 0
- Squalene and cholesterol synthesis: 1, 1
- Chloroalkane and chloroalkene degradation: 1, 0
- Oxidative phosphorylation: 1, 1
- Others: 1, 0

Biomass reaction biomass524: 0.020024 acyl carrier protein + 0.016391 Peptidoglycan polymer (n subunits) + 0.31096 L-alanine + 0.020024 S-Adenosyl-L-methionine + 0.22477 L-argininium(1+) + 0.17239 L-asparagine + 0.17239 L-aspartate(1-) + 40.0531 ATP + 0.020024 calcium(2+) + 0.020024 Chloride + 0.020024 Coenzyme A + 0.020024 Co2+ + 0.040362 CTP + 0.020024 Cu2+ + 0.066193 L-cysteine + 0.0098522 dATP + 0.0098522 dCTP + 0.0098522 dGTP + DNA replication + 0.0098522 dTTP + 0.020024 Flavin adenine dinucleotide oxidized + 0.020024 Fe2+ + 0.020024 Fe3+ + 0.30335 L-glutamine + 0.30335 L-glutamate(1-) + 0.47573 Glycine + 0.065512 GTP + 35.2379 Water + 0.095242 L-histidine + 0.3143 L-isoleucine + 0.020024 potassium + 0.40383 L-leucine + 0.37621 L-lysinium(1+) + 0.13191 L-methionine + 0.020024 magnesium + 0.020024 Mn2+ + 0.020024 Nicotinamide adenine dinucleotide + 0.020024 Nicotinamide adenine dinucleotide phosphate + 0.20477 L-phenylalanine + 0.18715 L-proline + Protein biosynthesis + 0.020024 Pyridoxal 5-phosphate + 0.020024 Riboflavin + RNA transcription + 0.25191 L-serine + 0.020024 sulfate + 0.016391 minor teichoic acid (acetylgalactosamine glucose phosphate, n=30) + 0.21715 L-threonine + 0.063336 L-tryptophan + 0.12905 L-tyrosine + 0.016391 Undecaprenyl diphosphate + 0.043607 UTP + 0.35763 L-valine + 0.020024 Zinc => 0.016391 Peptidoglycan polymer (n-1 subunits) + 40 ADP + 0.020024 apoprotein + Produced biomass + 40 proton + 39.98 hydrogenphosphate + 0.16341 Diphosphate